Core modifications of N-Glycans in an organism or community that the file does not name
Subsystem of new_model_v3 (LewisLabUCSD/celegans_reconciliation), a genome-scale metabolic model of an organism or community that the file does not name. It holds 25 reactions and 5 genes.

reaction | equation | compartment | EC | gene rule | PMID
RXN909_289_c | H2O + MGn => N-Acetyl-D-glucosamine + MM | cytosol | 3.2.1.52 | C14C11.3 | -
RXN909_298_c | GDP-L-fucose + MM => H+ + GDP + MMF3b | cytosol | - | T05A7.5 | -
RXN909_299_c | GDP-L-fucose + MM => H+ + GDP + MMF3 | cytosol | - | K08F8.3 | -
RXN909_289_m | H2O + MGn => MM + N-Acetyl-D-glucosamine | mitochondrion | 3.2.1.52 | C14C11.3 | -
RXN909_304_m | H2O + MGnF6Gal => MMF6Gal + N-Acetyl-D-glucosamine | mitochondrion | 3.2.1.52 | C14C11.3 | -
RXN909_307_m | H2O + MGnF3F6GalB => MMF3F6GalB + N-Acetyl-D-glucosamine | mitochondrion | 3.2.1.52 | C14C11.3 | -
RXN909_303_m | H2O + MGnF3F6b => N-Acetyl-D-glucosamine + MMF3F6b | mitochondrion | 3.2.1.52 | C14C11.3 | -
RXN909_290_c | GDP-L-fucose + MGn => H+ + GDP + MGnF6 | cytosol | 2.4.1.68 | C10F3.6 | -
RXN909_296_c | UDPgalactose + MGnF6 => H+ + UDP + MGnF6Gal | cytosol | - | M03F8.4 | -
RXN909_304_c | H2O + MGnF6Gal => N-Acetyl-D-glucosamine + MMF6Gal | cytosol | 3.2.1.52 | C14C11.3 | -
RXN909_306_c | GDP-L-fucose + MMF6Gal => H+ + GDP + MMF3F6GalB | cytosol | - | T05A7.5 | -
RXN909_311_c | GDP-L-fucose + MMF3F6GalB => H+ + GDP + MMF3F3F6Gal | cytosol | - | K08F8.3 | -
RXN909_308_c | GDP-L-fucose + MMF6Gal => H+ + GDP + MMF3F6Gal | cytosol | - | K08F8.3 | -
RXN909_312_c | GDP-L-fucose + MMF3F6Gal => H+ + GDP + MMF3F3F6Gal | cytosol | - | T05A7.5 | -
RXN909_305_c | GDP-L-fucose + MGnF6Gal => H+ + GDP + MGnF3F6GalB | cytosol | - | T05A7.5 | -
RXN909_307_c | H2O + MGnF3F6GalB => N-Acetyl-D-glucosamine + MMF3F6GalB | cytosol | 3.2.1.52 | C14C11.3 | -
RXN909_297_c | GDP-L-fucose + MGnF6 => H+ + GDP + MGnF3F6b | cytosol | - | T05A7.5 | -
RXN909_303_c | H2O + MGnF3F6b => N-Acetyl-D-glucosamine + MMF3F6b | cytosol | 3.2.1.52 | C14C11.3 | -
RXN909_302_c | GDP-L-fucose + MMF3F6b => H+ + GDP + MMF3F3F6 | cytosol | - | K08F8.3 | -
RXN909_294_c | H2O + MGnF6 => N-Acetyl-D-glucosamine + MMF6 | cytosol | 3.2.1.52 | C14C11.3 | -
RXN909_295_c | GDP-L-fucose + MMF6 => H+ + GDP + MMf3F6 | cytosol | - | K08F8.3 | -
RXN909_300_c | GDP-L-fucose + MMf3F6 => H+ + GDP + MMF3F3F6 | cytosol | - | T05A7.5 | -
RXN909_301_c | GDP-L-fucose + MMF6 => H+ + GDP + MMF3F6b | cytosol | - | T05A7.5 | -
RXN909_290_m | MGn + GDP-L-fucose => H+ + GDP + MGnF6 | mitochondrion | 2.4.1.68 | C10F3.6 | -
RXN909_294_m | H2O + MGnF6 => N-Acetyl-D-glucosamine + MMF6 | mitochondrion | 3.2.1.52 | C14C11.3 | -